De Novo Triacylglycerol Biosynthesis TG(18:2(9Z,12Z)/18:3(9Z,12Z,15Z)/20:4(8Z,11Z,14Z,17Z)) (SMP0066675, PW067685)

Organism: Mus musculus
Category: Metabolic

Summary
A triglyceride (TG, triacylglycerol, TAG, or triacylglyceride) is an ester derived from glycerol and three fatty acids. Triglycerides are the main constituents of body fat in humans and other animals, as well as vegetable fat. They are also present in the blood to enable the bidirectional transference of adipose fat and blood glucose from the liver, and are a major component of human skin oils (Wikipedia). De novo biosynthesis of triglycerides is also known as the phosphatidic acid pathway, and it is mainly associated with the liver and adipose tissue. All membrane-localized enzymes are coloured dark green in the image. First, dihydroxyacetone phosphate (or glycerone phosphate) from glycolysis is used by the cytosolic enzyme glycerol-3-phosphate dehydrogenase [NAD(+)] to synthesize sn-glycerol 3-phosphate. Second, the mitochondrial outer membrane enzyme glycerol-3-phosphate acyltransferase esterifies an acyl-group to the sn-1 position of sn-glycerol 3-phosphate to form 1-acyl-sn-glycerol 3-phosphate (lysophosphatidic acid or LPA). The next three steps are localized to the endoplasmic reticulum membrane. The enzyme 1-acyl-sn-glycerol-3-phosphate acyltransferase converts LPA into phosphatidic acid (1,2-diacyl-sn-glycerol 3-phosphate) by esterifying an acyl-group to the sn-2 position of the glycerol backbone. Next, magnesium-dependent phosphatidate phosphatase catalyzes the conversion of phosphatidic acid into diacylglycerol. Last, the enzyme diacylglycerol O-acyltransferase synthesizes triacylglycerol from diacylglycerol and a fatty acyl-CoA.

Reactions and transport
1. NADH + Dihydroxyacetone phosphate + Hydrogen Ion => NAD + Glycerol 3-phosphate; enzyme: Glycerol-3-phosphate dehydrogenase [NAD(+)], cytoplasmic (Gpd1)
2. Linoleoyl-CoA + Glycerol 3-phosphate => Coenzyme A + LPA(18:2(9Z,12Z)/0:0); enzyme: Glycerol-3-phosphate acyltransferase 1, mitochondrial (Gpam)
3. Transport: LPA(18:2(9Z,12Z)/0:0) [Mitochondrial Outer Membrane] => LPA(18:2(9Z,12Z)/0:0) [Endoplasmic Reticulum Membrane]
4. alpha-Linolenoyl-CoA + LPA(18:2(9Z,12Z)/0:0) => Coenzyme A + PA(18:2(9Z,12Z)/18:3(9Z,12Z,15Z)); enzyme: 1-acyl-sn-glycerol-3-phosphate acyltransferase beta (Agpat2)
5. PA(18:2(9Z,12Z)/18:3(9Z,12Z,15Z)) + Water => DG(18:2(9Z,12Z)/18:3(9Z,12Z,15Z)/0:0) + Phosphate; enzyme: Phosphatidate phosphatase LPIN1 (Lpin1)
6. DG(18:2(9Z,12Z)/18:3(9Z,12Z,15Z)/0:0) + Eicosatetraenoyl-CoA => Coenzyme A + TG(18:2(9Z,12Z)/18:3(9Z,12Z,15Z)/20:4(8Z,11Z,14Z,17Z)); enzyme: Diacylglycerol O-acyltransferase 1 (Dgat1)

Linked pathways
Glycolysis via Dihydroxyacetone phosphate

Proteins
Diacylglycerol O-acyltransferase 1 (Dgat1, Q9Z2A7); Glycerol-3-phosphate acyltransferase 1, mitochondrial (Gpam, Q61586); Phosphatidate phosphatase LPIN1 (Lpin1, Q91ZP3); 1-acyl-sn-glycerol-3-phosphate acyltransferase beta (Agpat2, Q8K3K7); Glycerol-3-phosphate dehydrogenase [NAD(+)], cytoplasmic (Gpd1, P13707)

Metabolites
Coenzyme A; DG(18:2(9Z,12Z)/18:3(9Z,12Z,15Z)/0:0); Dihydroxyacetone phosphate; Eicosatetraenoyl-CoA; Glycerol 3-phosphate; Hydrogen Ion; LPA(18:2(9Z,12Z)/0:0); Linoleoyl-CoA; NAD; NADH; PA(18:2(9Z,12Z)/18:3(9Z,12Z,15Z)); Phosphate; TG(18:2(9Z,12Z)/18:3(9Z,12Z,15Z)/20:4(8Z,11Z,14Z,17Z)); Water; alpha-Linolenoyl-CoA